De Novo Triacylglycerol Biosynthesis TG(i-22:0/i-24:0/16:0) (SMP0165697, PW167366)

Organism: Bos taurus
Category: Metabolite Pathway / Metabolic
Propagated by homology from SMP0042426

Summary:
A triglyceride (TG, triacylglycerol, TAG, or triacylglyceride) is an ester derived from glycerol and three fatty acids. Triglycerides are the main constituents of body fat in humans and other animals, as well as vegetable fat. They are also present in the blood to enable the bidirectional transference of adipose fat and blood glucose from the liver, and are a major component of human skin oils. (Wikipedia) De novo biosynthesis of triglycerides is also known as the phosphatidic acid pathway, and it is mainly associated with the liver and adipose tissue. All membrane-localized enzymes are coloured dark green in the image. First, dihydroxyacetone phosphate (or glycerone phosphate) from glycolysis is used by the cytosolic enzyme glycerol-3-phosphate dehydrogenase [NAD(+)] to synthesize sn-glycerol 3-phosphate. Second, the mitochondrial outer membrane enzyme glycerol-3-phosphate acyltransferase esterifies an acyl-group to the sn-1 position of sn-glycerol 3-phosphate to form 1-acyl-sn-glycerol 3-phosphate (lysophosphatidic acid or LPA). The next three steps are localized to the endoplasmic reticulum membrane. The enzyme 1-acyl-sn-glycerol-3-phosphate acyltransferase converts LPA into phosphatidic acid (1,2-diacyl-sn-glycerol 3-phosphate) by esterifying an acyl-group to the sn-2 position of the glycerol backbone. Next, magnesium-dependent phosphatidate phosphatase catalyzes the conversion of phosphatidic acid into diacylglycerol. Last, the enzyme diacylglycerol O-acyltransferase synthesizes triacylglycerol from diacylglycerol and a fatty acyl-CoA.

Proteins:
Glycerol-3-phosphate dehydrogenase [NAD(+)], cytoplasmic (GPD1, Q5EA88)

Metabolites:
Coenzyme A; DG(i-22:0/i-24:0/0:0); Dihydroxyacetone phosphate; Glycerol 3-phosphate; Hydrogen Ion; Isodocosanoyl-CoA; Isotetracosanoyl-CoA; LysoPA(i-22:0/0:0); NAD; NADH; PA(i-22:0/i-24:0); Phosphate; TG(i-22:0/i-24:0/16:0); Water

Reactions among these elements:
1. Dihydroxyacetone phosphate + NADH => Glycerol 3-phosphate + NAD; catalyst: Glycerol-3-phosphate dehydrogenase [NAD(+)], cytoplasmic (GPD1)
2. Isodocosanoyl-CoA + Glycerol 3-phosphate => Coenzyme A + LysoPA(i-22:0/0:0); catalyst: Glycerol-3-phosphate acyltransferase (GNPAT)
3. LysoPA(i-22:0/0:0) + Isotetracosanoyl-CoA => Coenzyme A + PA(i-22:0/i-24:0); catalyst: 1-Acyl-sn-glycerol-3-phosphate acyltransferase (AGPAT1)
4. PA(i-22:0/i-24:0) + Water => DG(i-22:0/i-24:0/0:0) + Phosphate; catalyst: Phosphatidate phosphatase

References:
PMID 16305752, PMID 16276094, PMID 11860120, PMID 19393038, PMID 11827942, PMID 12077321